Biotin metabolism in Photorhabdus asymbiotica
Subsystem of 291112.3 (emmamglass/ProbioticsAndWomensHealth), a genome-scale metabolic model of Photorhabdus asymbiotica. It holds 7 reactions and 11 genes.
The model file names no subsystems; reactions are grouped by the subsystem or pathway that their identifiers have in BiGG, VMH, KEGG or MetaCyc, so a group may be only a fragment of its pathway.
The model names genes by KEGG entries, such as pay:PAU_02939. These are probably homologs, not this organism's own genes.

1. 6-Carboxyhexanoyl-Coa:L-Alanine C-Carboxyhexanoyltransferase (Decarboxylating) (rxn02297_c), EC 2.3.1.47
   L-Alanine + Pimeloyl-CoA + H+ <=> 8-Amino-7-oxononanoate + CoA + CO2  (cytosol)
   Genes: pay:PAU_02939 or smel:SM2011_a0972 or pay:PAU_01182

2. 7,8-diaminonanoate transaminase (rxn27779_c), EC 2.6.1.62
   S-Adenosyl-L-methionine + 8-Amino-7-oxononanoate <=> 7-8-Diaminononanoate + S-Adenosyl-4-methylthio-2-oxobutanoate  (cytosol)
   Genes: pay:PAU_02941

3. 7,8-Diaminononanoate:carbon-dioxide cyclo-ligase (rxn27785_c), EC 6.3.3.3
   ATP + CO2 + 7-8-Diaminononanoate => Dethiobiotin + ADP + Phosphate + 3 H+  (cytosol)
   Genes: pay:PAU_02183 or pay:PAU_02937 or sgl:SG1466

4. S-Adenosyl-L-Methionine:Malonyl-Coa O-Methyltransferase (rxn16385_c), EC 2.1.1.197
   S-Adenosyl-L-methionine + Malonyl-CoA <=> Malonyl-CoA methyl ester + S-Adenosyl-homocysteine  (cytosol)
   Genes: pay:PAU_02938

5. Biotin:CoA ligase (AMP-forming) (rxn00792_c), EC 6.2.1.11, 6.3.4.10, 6.3.4.11
   BIOT + ATP => Biotinyl-5-AMP + PPi  (cytosol)
   Genes: pay:PAU_04224 or dga:DEGR_01000

6. Biotinyl-5'-AMP:apo-[carboxylase] ligase (AMP-forming) (rxn06864_c), EC 6.3.4.10, 6.3.4.11, 6.3.4.15
   Apo-[carboxylase] + Biotinyl-5-AMP <=> Holo-[carboxylase] + AMP + 2 H+  (cytosol)
   Genes: pay:PAU_04224 or dga:DEGR_01000

7. Pimelyl-[Acyl-Carrier Protein] Methyl Ester Hydrolase (rxn16573_c), EC 3.1.1.85
   O-[S-(6-methoxycarbonylhexanoyl)pantetheine-4'-phosphoryl]-L-serine(1-) residue + H2O <=> 7-Hydroxy-7-oxoheptanoyl-[acyl-carrier protein] + Methanol  (cytosol)
   Genes: pay:PAU_00148